Alanine and Aspartate Metabolism in Saccharomyces cerevisiae S288C
Subsystem of 160422_test (tlawrence3/Tasmanian-Devil), a genome-scale metabolic model of Saccharomyces cerevisiae S288C. It holds 7 reactions and 9 genes.
The model file names no subsystems; reactions are grouped by the subsystem or pathway that their identifiers have in BiGG, VMH, KEGG or MetaCyc, so a group may be only a fragment of its pathway.

- 2_Oxoglutarate + L_Alanine <=> L_Glutamate + Pyruvate in the cytosol. L-alanine transaminase (EC 2.6.1.2), encoded by ALT2 [YDR111C].
- 2_Oxoglutarate + L_Aspartate <=> L_Glutamate + Oxaloacetate in the cytosol. Aspartate transaminase (EC 2.6.1.1), encoded by AAT2 [YLR027C].
- 4 Phospho L aspartate + H + Nicotinamide adenine dinucleotide phosphate reduced => L Aspartate 4 semialdehyde + NADP+ + Phosphate in the cytosol. R_ASADi, encoded by HOM2 [YDR158W].
- 2_Oxoglutarate + L_Aspartate <=> L_Glutamate + Oxaloacetate in the mitochondrion. Aspartate transaminase (EC 2.6.1.1), encoded by AAT1 [YKL106W].
- L_Aspartate + ATP + L_Citrulline <=> AMP + N omega L Arginino succinate + H + Diphosphate in the cytosol. R_ARGSSr, encoded by ARG1 [YOL058W].
- L_Asparagine + H2O => L_Aspartate + Ammonium in the cytosol. L-asparaginase (EC 3.5.1.1, 3.5.1.38, 3.5.5.4), encoded by ASP1 [YDR321W].
- L_Aspartate + ATP + L_Glutamine + H2O => AMP + L_Asparagine + L_Glutamate + H + Diphosphate in the cytosol. Asparagine synthase (glutamine-hydrolysing) (EC 6.3.5.4), encoded by YML096W or ASN2 [YGR124W] or ASN1 [YPR145W].

Genes: ALT2, ARG1, HOM2, ASP1, YML096W, ASN2, ASN1, AAT2, AAT1